Alternate Carbon Metabolism in Klebsiella pneumoniae strain KP12771
Subsystem of iYL1228 strain model KP12771, a genome-scale metabolic model of Klebsiella pneumoniae strain KP12771. It holds 139 reactions and 123 genes.

1. S-Propane-1,2-diol facilitated transport
   (S)-Propane-1,2-diol [extracellular space] <-> (S)-Propane-1,2-diol [cytosol]
   Genes: pduF [KPN_03202]

2. Propanediol dehydratase, EC 4.2.1.28
   (S)-Propane-1,2-diol -> H2O + Propanal  (cytosol)
   Genes: pduD [KPN_03206] and pduC [KPN_03205] and pduE [KPN_03207]

3. Aldehyde dehydrogenase (propanal, NADP)
   H2O + NADP+ + Propanal -> 2 H+ + NADPH + Propionate (n-C3:0)  (cytosol)
   Genes: aldB [KPN_02991]

4. Propionate kinase, EC 2.7.2.15
   ADP C10H12N5O10P2 + Propanoyl phosphate <-> ATP C10H12N5O13P3 + Propionate (n-C3:0)  (cytosol)
   Genes: pduW [KPN_03222] or otsB [KPN_02393] or tdcD [KPN_02293]

5. Methylmalonate-semialdehyde dehydrogenase (propanol), EC 1.2.1.87
   CoA + NAD+ + Propanal -> H+ + NADH + Propanoyl-CoA  (cytosol)
   Genes: pduP [KPN_03216]

6. Phosphate acetyltransferase, EC 2.3.1.222, 2.3.1.8
   Phosphate + Propanoyl-CoA -> CoA + Propanoyl phosphate  (cytosol)
   Genes: pta [KPN_02688]

7. 2-dehydro-D-gluconate reductase (NADH)
   2-Dehydro-D-gluconate + H+ + NADH -> D-Gluconate + NAD+  (cytosol)
   Genes: tkrA [KPN_03915]

8. Gluconokinase, EC 2.7.1.12
   ATP C10H12N5O13P3 + D-Gluconate -> 6-Phospho-D-gluconate + ADP C10H12N5O10P2 + H+  (cytosol)
   Genes: gntK [KPN_03801]

9. 2-dehydro-D-gluconate reductase (NADPH), EC 1.1.1.215
   2-Dehydro-D-gluconate + H+ + NADPH -> D-Gluconate + NADP+  (cytosol)
   Genes: tkrA [KPN_03915]

10. 3-hydroxycinnamate hydroxylase, EC 1.14.13.127
   3-hydroxycinnamic acid + H+ + NADH + O2 -> 2,3-dihydroxicinnamic acid + H2O + NAD+  (cytosol)
   Genes: mhpA [KPN_02122]

11. 2,3-dihydroxycinnamate 1,2-dioxygenase, EC 1.13.11.16
   2,3-dihydroxicinnamic acid + O2 -> H+ + 2-hydroxy-6-ketononatrienedioate  (cytosol)
   Genes: mhpB [KPN_02121]

12. 2-hydroxy-6-ketononotrienedioate hydrolase, EC 3.7.1.14
   H2O + 2-hydroxy-6-ketononatrienedioate -> Fumarate + H+ + 2-Oxopent-4-enoate  (cytosol)
   Genes: mhpC [KPN_02120]

13. 2-oxopent-4-enoate hydratase, EC 4.2.1.80
   H2O + 2-Oxopent-4-enoate -> 4-Hydroxy-2-oxopentanoate  (cytosol)
   Genes: mhpD [KPN_02119]

14. 4-hydroxy-2-oxopentanoate aldolase, EC 4.1.2, 4.1.2.n4, 4.1.3.39
   4-Hydroxy-2-oxopentanoate -> Acetaldehyde + Pyruvate  (cytosol)
   Genes: mhpE [KPN_02117]

15. Aldehyde dehydrogenase (acetaldehyde, NAD), EC 1.2.1.3, 1.2.1.5
   Acetaldehyde + H2O + NAD+ -> Acetate + 2 H+ + NADH  (cytosol)
   Genes: KPN_01018

16. Aldehyde dehydrogenase (acetaldehyde, NADP), EC 1.2.1.-, 1.2.1.4, 1.2.1.5
   Acetaldehyde + H2O + NADP+ -> Acetate + 2 H+ + NADPH  (cytosol)
   Genes: aldB [KPN_02991]

17. 2-dehydro-3-deoxy-6-phosphogalactonate aldolase, EC 4.1.2.21, 4.1.2.55
   2-Dehydro-3-deoxy-D-galactonate 6-phosphate <-> Glyceraldehyde 3-phosphate + Pyruvate  (cytosol)
   Genes: dgoA [KPN_04096]

18. Tagatose-bisphosphate aldolase, EC 4.1.2.40
   D-Tagatose 1,6-biphosphate <-> Dihydroxyacetone phosphate + Glyceraldehyde 3-phosphate  (cytosol)
   Genes: gatZ [KPN_03547] and gatY [KPN_03543]

19. L-fuculose 1-phosphate aldolase, EC 4.1.2.17
   L-Fuculose 1-phosphate <-> Dihydroxyacetone phosphate + L-Lactaldehyde  (cytosol)
   Genes: fucA [KPN_03151] or ygbL [KPN_01603]

20. Glycerol-3-phosphate dehydrogenase (NADP), EC 1.1.1.94
   Glycerol 3-phosphate + NADP+ <-> Dihydroxyacetone phosphate + H+ + NADPH  (cytosol)
   Genes: gpsA [KPN_03952]

21. Rhamnulose-1-phosphate aldolase, EC 4.1.2.19
   L-Rhamnulose 1-phosphate <-> Dihydroxyacetone phosphate + L-Lactaldehyde  (cytosol)
   Genes: rhaD [KPN_04211]

22. Lactaldehyde dehydrogenase, EC 1.2.1.22
   H2O + L-Lactaldehyde + NAD+ -> 2 H+ + L-Lactate + NADH  (cytosol)
   Genes: aldA [KPN_01501]

23. 3-(3-hydroxy-phenyl)propionate hydroxylase, EC 1.14.13.127
   3-(3-hydroxy-phenyl)propionate + H+ + NADH + O2 -> 3-(2,3-Dihydroxyphenyl)propanoate + H2O + NAD+  (cytosol)
   Genes: mhpA [KPN_02122]

24. 2,3-dihydroxypheylpropionate 1,2-dioxygenase, EC 1.13.11.16
   3-(2,3-Dihydroxyphenyl)propanoate + O2 -> H+ + 2-Hydroxy-6-oxonona-2,4-diene-1,9-dioate  (cytosol)
   Genes: mhpB [KPN_02121]

25. 2-hydroxy-6-ketonona-2,4-dienedioic acid hydrolase, EC 3.7.1.14
   H2O + 2-Hydroxy-6-oxonona-2,4-diene-1,9-dioate -> H+ + 2-Oxopent-4-enoate + Succinate  (cytosol)
   Genes: mhpC [KPN_02120]

26. Arabinose-5-phosphate isomerase, EC 5.3.1.13
   D-Ribulose 5-phosphate <-> D-Arabinose 5-phosphate  (cytosol)
   Genes: gutQ [KPN_03043] or yrbH [KPN_03607]

27. Alpha-amylase
   1,4-alpha-D-glucan -> Maltohexaose  (cytosol)
   Genes: amyA [KPN_02419]

28. Amylomaltase (maltohexaose), EC 2.4.1.25
   Maltose C12H22O11 + Maltohexaose -> D-Glucose + Maltoheptaose  (cytosol)
   Genes: malQ [KPN_03786]

29. D-glucose O-acetyltransferase, EC 2.3.1.79
   Acetyl-CoA + D-Glucose <-> 6-Acetyl-D-glucose + CoA  (cytosol)
   Genes: maa [KPN_00440]

30. Xylose isomerase, EC 5.3.1.5
   D-Glucose <-> D-Fructose  (cytosol)
   Genes: xylA [KPN_03929]

31. Hexokinase (D-fructose:ATP), EC 2.7.1.1, 2.7.1.4
   ATP C10H12N5O13P3 + D-Fructose -> ADP C10H12N5O10P2 + D-Fructose 6-phosphate + H+  (cytosol)
   Genes: yajF [KPN_00337] or KPN_00516

32. Allulose 6-phosphate epimerase, EC 5.1.3, 5.1.3.-
   Allulose 6-phosphate <-> D-Fructose 6-phosphate  (cytosol)
   Genes: KPN_01700

33. D-fructose 6-phosphate phosphatase
   D-Fructose 6-phosphate + H2O -> D-Fructose + Phosphate  (cytosol)
   Genes: ybiV [KPN_00856]

34. Mannitol-1-phosphate 5-dehydrogenase, EC 1.1.1.17
   D-Mannitol 1-phosphate + NAD+ <-> D-Fructose 6-phosphate + H+ + NADH  (cytosol)
   Genes: mtlD [KPN_03943]

35. Mannose-6-phosphate isomerase, EC 5.3.1.8
   D-Mannose 6-phosphate <-> D-Fructose 6-phosphate  (cytosol)
   Genes: manA [KPN_01515]

36. Sorbitol-6-phosphate dehydrogenase, EC 1.1.1.140
   NAD+ + D-Sorbitol 6-phosphate <-> D-Fructose 6-phosphate + H+ + NADH  (cytosol)
   Genes: srlD [KPN_03040]

37. Maltodextrin glucosidase (maltoheptaose), EC 3.2.1.20
   H2O + Maltoheptaose -> D-Glucose + Maltohexaose  (cytosol)
   Genes: KPN_00852 or malZ [KPN_00344]

38. Maltodextrin glucosidase (maltohexaose), EC 3.2.1.20
   H2O + Maltohexaose -> D-Glucose + Maltopentaose  (cytosol)
   Genes: KPN_00852 or malZ [KPN_00344]

39. Amylomaltase (maltopentaose), EC 2.4.1.25
   Maltose C12H22O11 + Maltopentaose -> D-Glucose + Maltohexaose  (cytosol)
   Genes: malQ [KPN_03786]

40. Maltodextrin phosphorylase (maltohexaose), EC 2.4.1.1
   Maltohexaose + Phosphate <-> D-Glucose 1-phosphate + Maltopentaose  (cytosol)
   Genes: malP [KPN_03787]

41. Maltodextrin phosphorylase (maltopentaose), EC 2.4.1.1
   Maltopentaose + Phosphate <-> D-Glucose 1-phosphate + Maltotetraose  (cytosol)
   Genes: malP [KPN_03787]

42. Maltodextrin phosphorylase (maltoheptaose), EC 2.4.1.1
   Maltoheptaose + Phosphate <-> D-Glucose 1-phosphate + Maltohexaose  (cytosol)
   Genes: malP [KPN_03787]

43. Phosphoglucomutase, EC 5.4.2.2, 5.4.2.5, 5.4.2.8
   D-Glucose 1-phosphate <-> D-Glucose 6-phosphate  (cytosol)
   Genes: yqaB [KPN_03021] or pgm [KPN_00711]

44. Alpha,alpha-trehalose-phosphate synthase (UDP-forming), EC 2.4.1.15
   D-Glucose 6-phosphate + UDPglucose -> H+ + Alpha,alpha'-Trehalose 6-phosphate + UDP C9H11N2O12P2  (cytosol)
   Genes: otsA [KPN_02392]

45. Trehalose-6-phosphate hydrolase, EC 3.2.1.122, 3.2.1.93
   H2O + Alpha,alpha'-Trehalose 6-phosphate -> D-Glucose 6-phosphate + D-Glucose  (cytosol)
   Genes: treC [KPN_04651]

46. Trehalose-phosphatase, EC 3.1.3.12
   H2O + Alpha,alpha'-Trehalose 6-phosphate -> Phosphate + Trehalose  (cytosol)
   Genes: otsB [KPN_02393] or tdcD [KPN_02293]

47. Alpha,alpha-trehalase, EC 3.2.1.28
   H2O + Trehalose -> 2 D-Glucose  (cytosol)
   Genes: treF [KPN_03869]

48. UDPglucose--hexose-1-phosphate uridylyltransferase, EC 2.7.7.12
   Alpha-D-Galactose 1-phosphate + UDPglucose <-> D-Glucose 1-phosphate + UDPgalactose  (cytosol)
   Genes: galT [KPN_00772]

49. UDPglucose 4-epimerase, EC 5.1.3.2
   UDPglucose <-> UDPgalactose  (cytosol)
   Genes: galE [KPN_00773]

50. Amylomaltase (maltotetraose), EC 2.4.1.25
   Maltose C12H22O11 + Maltotetraose -> D-Glucose + Maltopentaose  (cytosol)
   Genes: malQ [KPN_03786]

51. Maltodextrin glucosidase (maltopentaose), EC 3.2.1.20, 3.2.1.74
   H2O + Maltopentaose -> D-Glucose + Maltotetraose  (cytosol)
   Genes: KPN_00852 or malZ [KPN_00344]

52. Maltodextrin glucosidase (maltotetraose)
   H2O + Maltotetraose -> D-Glucose + Maltotriose C18H32O16  (cytosol)
   Genes: KPN_00852 or malZ [KPN_00344]

53. Amylomaltase (maltotriose), EC 2.4.1.25
   Maltose C12H22O11 + Maltotriose C18H32O16 -> D-Glucose + Maltotetraose  (cytosol)
   Genes: malQ [KPN_03786]

54. Maltodextrin glucosidase (maltotriose), EC 3.2.1.20
   H2O + Maltotriose C18H32O16 -> D-Glucose + Maltose C12H22O11  (cytosol)
   Genes: KPN_00852 or malZ [KPN_00344]

55. Maltose O-acetyltransferase, EC 2.3.1.79
   Acetyl-CoA + Maltose C12H22O11 <-> Acetyl-maltose + CoA  (cytosol)
   Genes: maa [KPN_00440]

56. Alpha-amylase (periplasm)
   1,4-alpha-D-glucan -> Maltohexaose  (periplasm)
   Genes: malS [KPN_03935]

57. Arbutin 6-phosphate glucohydrolase, EC 3.2.1.86
   Arbutin 6-phosphate + H2O -> D-Glucose 6-phosphate + Hydroquinone  (cytosol)
   Genes: bglA [KPN_03330]

58. Adenosine hydrolase, EC 3.2.2.1, 3.2.2.7, 3.2.2.8
   Adenosine + H2O -> Adenine + D-Ribose  (cytosol)
   Genes: rihC [KPN_00025]

59. Ribokinase, EC 2.7.1.15
   ATP C10H12N5O13P3 + D-Ribose -> ADP C10H12N5O10P2 + H+ + Alpha-D-Ribose 5-phosphate  (cytosol)
   Genes: rbsK [KPN_04157]

60. Phosphopentomutase, EC 5.4.2, 5.4.2.2, 5.4.2.7
   Alpha-D-Ribose 1-phosphate <-> Alpha-D-Ribose 5-phosphate  (cytosol)
   Genes: deoB [KPN_04839]

61. Ribose 5-phosphate phosphatase
   H2O + Alpha-D-Ribose 5-phosphate -> Phosphate + D-Ribose  (cytosol)
   Genes: ybiV [KPN_00856]

62. Alcohol dehydrogenase (glycerol), EC 1.1.1.21, 1.1.1.72
   D-Glyceraldehyde + H+ + NADH <-> Glycerol + NAD+  (cytosol)
   Genes: KPN_01952

63. Glycerol dehydrogenase, EC 1.1.1.6
   Glycerol + NAD+ -> Dihydroxyacetone + H+ + NADH  (cytosol)
   Genes: dhaD [KPN_03494] or gldA [KPN_04241]

64. Dihydroxyacetone kinase, EC 2.7.1.29
   ATP C10H12N5O13P3 + Dihydroxyacetone -> ADP C10H12N5O10P2 + Dihydroxyacetone phosphate + H+  (cytosol)
   Genes: dhaK [KPN_03498]

65. Dihydroxyacetone phosphotransferase, EC 2.7.1.121
   Dihydroxyacetone + Phosphoenolpyruvate -> Dihydroxyacetone phosphate + Pyruvate  (cytosol)
   Genes: dhaL [KPN_03496] and dhaK [KPN_03495] and ptsI [KPN_02763] and dhaM [KPN_03497] and ptsH [KPN_02762]

66. Glycerol kinase, EC 2.7.1.30
   ATP C10H12N5O13P3 + Glycerol -> ADP C10H12N5O10P2 + Glycerol 3-phosphate + H+  (cytosol)
   Genes: glpK [KPN_04011]

67. Glycerol-3-phosphatase, EC 3.1.3.2, 3.1.3.21
   Glycerol 3-phosphate + H2O -> Glycerol + Phosphate  (cytosol)
   Genes: ybiV [KPN_00856]

68. Aldehyde dehydrogenase (phenylacetaldehyde, NAD), EC 1.2.1.39, 1.2.1.5
   H2O + NAD+ + Phenylacetaldehyde -> 2 H+ + NADH + Phenylacetic acid  (cytosol)
   Genes: feaB [KPN_01455]

69. Phenylacetate-CoA ligase, EC 6.2.1.30
   ATP C10H12N5O13P3 + CoA + Phenylacetic acid -> AMP C10H12N5O7P + Phenylacetyl-CoA + Diphosphate  (cytosol)
   Genes: paaK [KPN_01479]

70. Allose 6-phosphate isomerase, EC 5.3.1.6
   D-Allose 6-phosphate <-> Allulose 6-phosphate  (cytosol)
   Genes: KPN_01125

71. Altronate hydrolase, EC 4.2.1.7
   D-Altronate -> 2-Dehydro-3-deoxy-D-gluconate + H2O  (cytosol)
   Genes: uxaA [KPN_03519]

72. 2-dehydro-3-deoxygluconokinase, EC 2.7.1.178, 2.7.1.45
   2-Dehydro-3-deoxy-D-gluconate + ATP C10H12N5O13P3 -> 2-Dehydro-3-deoxy-D-gluconate 6-phosphate + ADP C10H12N5O10P2 + H+  (cytosol)
   Genes: kdgK [KPN_03876]

73. N-acetylmannosamine 6-phosphate epimerase, EC 5.1.3.9
   N-Acetyl-D-mannosamine 6-phosphate <-> N-Acetyl-D-glucosamine 6-phosphate  (cytosol)
   Genes: nanE [KPN_03626]

74. N-acetylglucosamine-6-phosphate deacetylase, EC 3.5.1.25
   N-Acetyl-D-glucosamine 6-phosphate + H2O -> Acetate + D-Glucosamine 6-phosphate  (cytosol)
   Genes: nagA [KPN_00698]

75. Glucosamine-6-phosphate deaminase, EC 3.5.99.6
   D-Glucosamine 6-phosphate + H2O -> D-Fructose 6-phosphate + Ammonium  (cytosol)
   Genes: nagB [KPN_00699]

76. L-arabinose isomerase, EC 5.3.1.4, 5.3.1.5
   L-Arabinose <-> L-Ribulose  (cytosol)
   Genes: araA [KPN_00061]

77. L-ribulokinase (L-ribulose), EC 2.7.1.16
   ATP C10H12N5O13P3 + L-Ribulose -> ADP C10H12N5O10P2 + H+ + L-Ribulose 5-phosphate  (cytosol)
   Genes: araB [KPN_00062]

78. L-ribulose-phosphate 4-epimerase, EC 5.1.3.4
   L-Ribulose 5-phosphate <-> D-Xylulose 5-phosphate  (cytosol)
   Genes: sgaE [KPN_04591] or araD [KPN_00060]

79. L-ascorbate 6-phosphate lactonase, EC 3.1.1, 3.1.1.-
   L-ascorbate-6-phosphate + H2O -> 3-keto-L-gulonate-6-phosphate + H+  (cytosol)
   Genes: yjfR [KPN_04585]

80. 3-keto-L-gulonate 6-phosphate decarboxylase, EC 4.1.1.85
   3-keto-L-gulonate-6-phosphate + H+ -> CO2 + L-Xylulose 5-phosphate  (cytosol)
   Genes: sgaH [KPN_04589]

81. L-xylulose 5-phosphate 3-epimerase, EC 5.-.-.-, 5.1.3.22
   L-Xylulose 5-phosphate -> L-Ribulose 5-phosphate  (cytosol)
   Genes: sgaU [KPN_04590]

82. Acetyl-CoA:butyrate-CoA transferase, EC 2.8.3.8
   Acetyl-CoA + Butyrate (n-C4:0) -> Acetate + Butanoyl-CoA  (cytosol)
   Genes: KPN_02054 and KPN_01538

83. Cytidine hydrolase, EC 3.2.2.3, 3.2.2.8
   Cytidine + H2O -> Cytosine + D-Ribose  (cytosol)
   Genes: rihC [KPN_00025] or KPN_01912

84. 2,3-diaminopropionate amonnia lyase, EC 4.3.1.15
   2,3-diaminopropionate + H2O -> 2 Ammonium + Pyruvate  (cytosol)
   Genes: KPN_00963

85. 2,5-diketo-D-gluconate reductase
   2,5-diketo-D-gluconate + H+ + NADPH -> 2-Dehydro-L-gulonate + NADP+  (cytosol)
   Genes: dkgB [KPN_00221] or dkgA [KPN_03432]

86. 2-dehydro-L-gulonate reductase (NADH)
   2-Dehydro-L-gulonate + H+ + NADH -> L-Idonate + NAD+  (cytosol)
   Genes: tkrA [KPN_03915]

87. 2-dehydro-L-gulonate reductase (NADPH)
   2-Dehydro-L-gulonate + H+ + NADPH -> L-Idonate + NADP+  (cytosol)
   Genes: tkrA [KPN_03915]

88. 2,5-diketo-D-gluconate reductase (NADH)
   2,5-diketo-D-gluconate + H+ + NADH -> 5-Dehydro-D-gluconate + NAD+  (cytosol)
   Genes: tkrA [KPN_03915]

89. 2,5-diketo-D-gluconate reductase (NADPH), EC 1.1.1, 1.1.1.215
   2,5-diketo-D-gluconate + H+ + NADPH -> 5-Dehydro-D-gluconate + NADP+  (cytosol)
   Genes: tkrA [KPN_03915]

90. L-fucose isomerase, EC 5.3.1.3
   L-Fucose <-> L-fuculose  (cytosol)
   Genes: fucI [KPN_03153]

91. L-fuculokinase, EC 2.7.1.51
   ATP C10H12N5O13P3 + L-fuculose -> ADP C10H12N5O10P2 + L-Fuculose 1-phosphate + H+  (cytosol)
   Genes: fucK [KPN_03154]

92. Fructose-1-phosphate kinase, EC 2.7.1.56
   ATP C10H12N5O13P3 + D-Fructose 1-phosphate -> ADP C10H12N5O10P2 + D-Fructose 1,6-bisphosphate + H+  (cytosol)
   Genes: fruK [KPN_02599]

93. Glycerol 2-phosphate phosphatase (periplasmic), EC 3.1.3.19
   Glycerol 2-phosphate + H2O -> Glycerol + Phosphate  (periplasm)
   Genes: aphA [KPN_04442]

94. Galactarate dehydratase, EC 4.2.1.42
   D-Galactarate -> 5-Dehydro-4-deoxy-D-glucarate + H2O  (cytosol)
   Genes: garD [KPN_03540]

95. 5-dehydro-4-deoxyglucarate aldolase, EC 4.1.2.20
   5-Dehydro-4-deoxy-D-glucarate -> 2-Hydroxy-3-oxopropanoate + Pyruvate  (cytosol)
   Genes: garL [KPN_03538]

96. Galactonate dehydratase, EC 4.2.1.140, 4.2.1.6
   D-Galactonate -> 2-Dehydro-3-deoxy-D-galactonate + H2O  (cytosol)
   Genes: dgoD [KPN_04095]

97. 2-dehydro-3-deoxygalactonokinase, EC 2.7.1.178, 2.7.1.58
   2-Dehydro-3-deoxy-D-galactonate + ATP C10H12N5O13P3 -> 2-Dehydro-3-deoxy-D-galactonate 6-phosphate + ADP C10H12N5O10P2 + H+  (cytosol)
   Genes: dgoK [KPN_04097]

98. Aldose-1-epimerase, EC 5.1.3.3
   Beta D-Galactose -> D-Galactose  (periplasm)
   Genes: galM [KPN_00770]

99. A-galactosidase (melibiose), EC 3.2.1.22
   H2O + Melibiose C12H22O11 -> D-Galactose + D-Glucose  (cytosol)
   Genes: KPN_00852 or malZ [KPN_00344] or melA [KPN_04505] or KPN_04203 or melA [KPN_04505] or KPN_04203

100. Galactokinase, EC 2.7.1.6
   ATP C10H12N5O13P3 + D-Galactose <-> ADP C10H12N5O10P2 + Alpha-D-Galactose 1-phosphate + H+  (cytosol)
   Genes: galK [KPN_00771]

101. Glucarate dehydratase, EC 4.2.1.40
   D-Glucarate -> 5-Dehydro-4-deoxy-D-glucarate + H2O  (cytosol)
   Genes: gudD [KPN_03130] or gudX [KPN_03131]

102. Galactitol-1-phosphate dehydrogenase, EC 1.1.1.251, 1.1.1.
   Galactitol 1-phosphate + NAD+ <-> H+ + NADH + D-Tagatose 6-phosphate  (cytosol)
   Genes: gatD [KPN_03551]

103. Phosphofructokinase, EC 2.7.1.11, 2.7.1.144, 2.7.1.56
   ATP C10H12N5O13P3 + D-Tagatose 6-phosphate -> ADP C10H12N5O10P2 + H+ + D-Tagatose 1,6-biphosphate  (cytosol)
   Genes: pfkA [KPN_04223]

104. Glucuronate isomerase (D-glucuronate), EC 5.3.1.12
   D-Glucuronate <-> D-Fructuronate  (cytosol)
   Genes: uxaC [KPN_03520]

105. Glucuronate isomerase (D-galacturonate), EC 5.3.1.12
   D-Galacturonate <-> D-Tagaturonate  (cytosol)
   Genes: uxaC [KPN_03520]

106. Tagaturonate reductase, EC 1.1.1.58
   D-Altronate + NAD+ <-> H+ + NADH + D-Tagaturonate  (cytosol)
   Genes: uxaB [KPN_01640]

107. Hydroxypyruvate reductase (NADH), EC 1.1.1.26, 1.1.1.29, 1.1.1.81
   H+ + Hydroxypyruvate + NADH -> (R)-Glycerate + NAD+  (cytosol)
   Genes: tkrA [KPN_03915] or ycdW [KPN_01056]

108. Hydroxypyruvate reductase (NADPH), EC 1.1.1, 1.1.1.79, 1.1.1.81
   H+ + Hydroxypyruvate + NADPH -> (R)-Glycerate + NADP+  (cytosol)
   Genes: ycdW [KPN_01056] or tkrA [KPN_03915]

109. Acetyl-CoA:hexanoate-CoA transferase, EC 2.8.3.8
   Acetyl-CoA + Hexanoate (n-C6:0) -> Acetate + Hexanoyl-CoA (n-C6:0CoA)  (cytosol)
   Genes: KPN_02054 and KPN_01538

110. B-galactosidase, EC 3.2.1.108, 3.2.1.23
   H2O + Lactose C12H22O11 -> D-Galactose + D-Glucose  (periplasm)
   Genes: bglX [KPN_02568]

111. Lyxose isomerase, EC 5.3.1.-
   L-Lyxose -> L-Xylulose  (cytosol)
   Genes: rhaA [KPN_04212]

112. L-xylulokinase, EC 2.7.1.53
   ATP C10H12N5O13P3 + L-Xylulose -> ADP C10H12N5O10P2 + H+ + L-Xylulose 5-phosphate  (cytosol)
   Genes: araB [KPN_00062]

113. D-mannonate hydrolyase, EC 4.2.1.8
   D-Mannonate -> 2-Dehydro-3-deoxy-D-gluconate + H2O  (cytosol)
   Genes: KPN_02604

114. 2-Oxobutanoate formate lyase, EC 2.3.1, 2.3.1.54
   2-Oxobutanoate + CoA -> Formate + Propanoyl-CoA  (cytosol)
   Genes: (pflB [KPN_00931] and pflA [KPN_00930]) or (yfiD [KPN_02902] and pflA [KPN_00930] and pflB [KPN_00931])

115. Phosphoglycolate phosphatase, EC 3.1.3.18
   2-Phosphoglycolate + H2O -> Glycolate C2H3O3 + Phosphate  (cytosol)
   Genes: gph [KPN_03756]

116. Phosphomannomutase, EC 5.4.2.8
   D-Mannose 1-phosphate <-> D-Mannose 6-phosphate  (cytosol)

117. Mannose 6-phosphate phosphatase
   H2O + D-Mannose 6-phosphate -> D-Mannose + Phosphate  (cytosol)
   Genes: ybiV [KPN_00856]

118. Phosphopentomutase 2 (deoxyribose), EC 5.4.2.7
   2-Deoxy-D-ribose 1-phosphate <-> 2-Deoxy-D-ribose 5-phosphate  (cytosol)
   Genes: deoB [KPN_04839]

119. Deoxyribose-phosphate aldolase, EC 4.1.2.4
   2-Deoxy-D-ribose 5-phosphate -> Acetaldehyde + Glyceraldehyde 3-phosphate  (cytosol)
   Genes: deoC [KPN_04837]

120. Ribose-1,5-bisphosphokinase, EC 2.7.4.23
   ATP C10H12N5O13P3 + D-Ribose 1,5-bisphosphate -> ADP C10H12N5O10P2 + 5-Phospho-alpha-D-ribose 1-diphosphate  (cytosol)
   Genes: phnN [KPN_04492]

121. Ribose 5-phosphate phosphatase
   H2O + Alpha-D-Ribose 5-phosphate -> Phosphate + D-Ribose  (periplasm)
   Genes: aphA [KPN_04442]

122. L-rhamnose isomerase, EC 5.3.1.14
   L-Rhamnose <-> L-Rhamnulose  (cytosol)
   Genes: rhaA [KPN_04212]

123. Rhamnulokinase, EC 2.7.1.5
   ATP C10H12N5O13P3 + L-Rhamnulose -> ADP C10H12N5O10P2 + H+ + L-Rhamnulose 1-phosphate  (cytosol)
   Genes: rhaB [KPN_04213]

124. Taurine dioxygenase, EC 1.14.11.17
   2-Oxoglutarate + O2 + Taurine C2H7NO3S -> Aminoacetaldehyde + CO2 + H+ + Sulfite + Succinate  (cytosol)
   Genes: tauD [KPN_00314]

125. Tetraacyldisaccharide 4'kinase, EC 2.7.1.130
   ATP C10H12N5O13P3 + Lipid A Disaccharide -> ADP C10H12N5O10P2 + H+ + 2,3,2'3'-Tetrakis(beta-hydroxymyristoyl)-D-glucosaminyl-1,6-beta-D-glucosamine 1,4'-bisphosphate  (cytosol)
   Genes: lpxK [KPN_00942]

126. Alpha,alpha-trehalase (periplasm), EC 3.2.1.28
   H2O + Trehalose -> 2 D-Glucose  (periplasm)
   Genes: treA [KPN_02303]

127. UDP-N-acetyl-D-galactosamine pyrophosphohydrolase (periplasm), EC 3.6.1.45
   H2O + UDP-N-acetyl-D-galactosamine -> N-Acetyl-D-galactosamine 1-phosphate + 2 H+ + UMP C9H11N2O9P  (periplasm)
   Genes: ushA [KPN_00461]

128. UDP-N-acetyl-D-glucosamine pyrophosphohydrolase (periplasm), EC 3.6.1.45
   H2O + UDP-N-acetyl-D-glucosamine -> N-Acetyl-D-glucosamine 1-phosphate + 2 H+ + UMP C9H11N2O9P  (periplasm)
   Genes: ushA [KPN_00461]

129. UDPgalactose pyrophosphohydrolase, EC 3.6.1.45
   H2O + UDPgalactose -> Alpha-D-Galactose 1-phosphate + 2 H+ + UMP C9H11N2O9P  (periplasm)
   Genes: ushA [KPN_00461]

130. D-galactose 1-phosphatase, EC 3.1.3.94
   Alpha-D-Galactose 1-phosphate + H2O -> D-Galactose + Phosphate  (periplasm)
   Genes: agp [KPN_01027]

131. UDPglucose pyrophosphohydrolase, EC 3.6.1.45, 3.6.1.8, 3.6.1.9
   H2O + UDPglucose -> D-Glucose 1-phosphate + 2 H+ + UMP C9H11N2O9P  (periplasm)
   Genes: ushA [KPN_00461]

132. UDP-D-glucuronate pyrophosphohydrolase (periplasm)
   H2O + UDP-D-glucuronate -> D-Glucuronate 1-phosphate + 2 H+ + UMP C9H11N2O9P  (periplasm)
   Genes: ushA [KPN_00461]

133. Uridine hydrolase, EC 3.2.2.3
   H2O + Uridine -> D-Ribose + Uracil  (cytosol)
   Genes: KPN_01912 or rihC [KPN_00025]

134. Xylose isomerase, EC 5.3.1.5
   D-Xylose <-> D-Xylulose  (cytosol)
   Genes: xylA [KPN_03929]

135. Xylulokinase, EC 2.7.1.17
   ATP C10H12N5O13P3 + D-Xylulose -> ADP C10H12N5O10P2 + H+ + D-Xylulose 5-phosphate  (cytosol)
   Genes: xylB [KPN_03928] or KPN_02542 or araB [KPN_00062]

136. Gamma-glutamyl-gamma aminobutyric acid dehydrogenase, EC 1.2.1.-
   Gamma-glutamyl-gamma-butyraldehyde + H2O + NADP+ <-> Gamma-glutamyl-gamma aminobutyric acid + 2 H+ + NADPH  (cytosol)
   Genes: KPN_01018

137. Gamma-glutamyl-gamma-aminobutyric acid hydrolase, EC 3.5.1.94
   Gamma-glutamyl-gamma aminobutyric acid + H2O -> 4-Aminobutanoate + L-Glutamate  (cytosol)
   Genes: KPN_01020

138. Gamma glutamyl putrescine synthase, EC 6.3.1.11
   ATP C10H12N5O13P3 + L-Glutamate + Putrescine -> ADP C10H12N5O10P2 + Gamma-glutamyl-putrescine + H+ + Phosphate  (cytosol)
   Genes: KPN_01021

139. Gamma glutamyl putrescine oxidase
   Gamma-glutamyl-putrescine + H2O + O2 -> Gamma-glutamyl-gamma-butyraldehyde + Hydrogen peroxide + Ammonium  (cytosol)
   Genes: KPN_01017

Genes: pduF, tkrA, mhpA, gutQ, yrbH, amyA, malS, bglA, rihC, nagA, KPN_01952, feaB, KPN_01018, aldB, KPN_01125, KPN_01700, uxaA, malQ, nanE, araA, yjfR, KPN_02054, KPN_01538, KPN_01912, KPN_00963, dgoK, kdgK, dgoA, dhaK, dhaL, ptsI, dhaM, ptsH, mhpB, dkgB, dkgA, deoC, ybiV, fucI, fucK, fucA, ygbL, fruK, aphA, gpsA, nagB, agp, garD, dgoD, galK, galM, KPN_00852, malZ, melA, KPN_04203, KPN_01020, KPN_01017, KPN_01021, maa, garL, gudD, gudX, gatD, dhaD, gldA, glpK, gntK, uxaC, yajF, KPN_00516, mhpC, mhpE, ycdW, sgaH, bglX, aldA, rhaA, mtlD, manA, malP, pduP, KPN_02604, pflB, pflA, yfiD, mhpD, paaK, pfkA, gph, yqaB, pgm, pduW, otsB, tdcD, pduD, pduC, pduE, deoB, pta, phnN, rbsK, araB, sgaE, araD, rhaB, rhaD, srlD, uxaB, tauD, lpxK, gatZ, gatY, treC, otsA, treF, treA, ushA, galE, galT, sgaU, xylA, xylB, KPN_02542